One subsystem of PlantCoreMetabolism v2.0.0 (cropsinsilico/tissue-specific-FBA-models), a genome-scale metabolic model of an organism or community that the file does not name: 3 reactions.

- L-Serine + Tetrahydrofolate ⇌ Glycine + H2O + METHYLENE-THF in the cytoplasm. GLYOHMETRANS-RXN:NIL (EC 2.1.2.1), no gene assigned.
- L-Serine + Tetrahydrofolate ⇌ H2O + METHYLENE-THF + Glycine in the mitochondrion. GLYOHMETRANS-RXN:NIL (EC 2.1.2.1), no gene assigned.
- Tetrahydrofolate + L-Serine ⇌ Glycine + H2O + METHYLENE-THF in the plastid. GLYOHMETRANS-RXN:NIL (EC 2.1.2.1), no gene assigned.

Subsystem: glycinebiosynthesisI